AGORA2 Streptococcus mutans A9: Tryptophan metabolism
Organism: Streptococcus mutans A9
12 reactions and 11 genes.

1. 5-Hydroxy-L-Tryptophan Decarboxy-Lyase, EC 4.1.1.28
   5-hydroxy-L-tryptophan + proton => Carbon dioxide + Serotonin  (cytosol)
   Genes: WP_002280766.1 or SMU54_RS02970
   MetaNetX MNXR95078

2. 5-Hydroxykynurenamine Decarboxy-Lyase, EC 4.1.1.28
   5-hydroxykynurenine + proton => 5-Hydroxykynurenamine + Carbon dioxide  (cytosol)
   Genes: WP_002280766.1 or SMU54_RS02970
   MetaNetX MNXR279

3. anthranilate synthase, EC 4.1.3.27
   chorismate + L-glutamine => anthranilate + L-glutamate + proton + Pyruvate  (cytosol)
   Genes: SMU54_RS03300 and SMU54_RS03295
   MetaNetX MNXR32743

4. anthranilate phosphoribosyltransferase, EC 2.4.2.18
   anthranilate + 5-Phospho-alpha-D-ribose 1-diphosphate => Diphosphate + N-(5-Phospho-D-ribosyl)anthranilate  (cytosol)
   Genes: WP_002280744.1 or SMU54_RS03305
   MetaNetX MNXR68365

5. phosphoribosylanthranilate isomerase, EC 5.3.1.24
   N-(5-Phospho-D-ribosyl)anthranilate <=> 1-(2-Carboxyphenylamino)-1-deoxy-D-ribulose 5-phosphate  (cytosol)
   Genes: SMU54_RS03315
   MetaNetX MNXR4422

6. indole-3-glycerol-phosphate synthase, EC 4.1.1.48
   1-(2-Carboxyphenylamino)-1-deoxy-D-ribulose 5-phosphate + proton => C-(3-Indolyl)-glycerol 3-phosphate + Carbon dioxide + Water  (cytosol)
   Genes: SMU54_RS03310
   MetaNetX MNXR3091

7. tryptophan synthase (indoleglycerol phosphate), EC 4.2.1.20
   C-(3-Indolyl)-glycerol 3-phosphate + L-serine => Glyceraldehyde 3-phosphate + Water + L-tryptophan  (cytosol)
   Genes: SMU54_RS03325 and SMU54_RS03320
   MetaNetX MNXR7565

8. (1S,2R)-1-C-(indol-3-yl)glycerol 3-phosphate, EC 4.2.1.20
   C-(3-Indolyl)-glycerol 3-phosphate <=> Glyceraldehyde 3-phosphate + Indole  (cytosol)
   Genes: SMU54_RS03320 and SMU54_RS03325
   MetaNetX MNXR9546

9. tryptophan synthase (indole), EC 4.2.1.122, 4.2.1.20
   Indole + L-serine => Water + L-tryptophan  (cytosol)
   Genes: SMU54_RS03320 and SMU54_RS03325

10. L-Tryptophan Decarboxy-Lyase, EC 4.1.1.28
   proton + L-tryptophan => Carbon dioxide + Tryptamine  (cytosol)
   Genes: WP_002280766.1 or SMU54_RS02970
   Rhea 30342; KEGG R00685; MetaNetX MNXR101250

11. anthranilate synthase 2, EC 4.1.3.27
   chorismate + Ammonium => anthranilate + Water + proton + Pyruvate  (cytosol)
   Genes: SMU54_RS03295 and SMU54_RS03300
   MetaNetX MNXR81688

12. 3-Hydroxy-L-glutamate 1-carboxy-lyase
   3-Hydroxy-L-glutamate + proton <=> 4-Amino-3-hydroxybutanoate + Carbon dioxide  (cytosol)
   Genes: SMU54_RS00980

Genes: WP_002280766.1, SMU54_RS02970, WP_002280744.1, SMU54_RS03305, SMU54_RS03300, SMU54_RS03295, SMU54_RS00980, SMU54_RS03310, SMU54_RS03315, SMU54_RS03325, SMU54_RS03320